Cardiolipin Biosynthesis CL(15:0/18:0/i-24:0/i-24:0) (SMP0662422)

Organism: Rattus norvegicus
Category: Metabolite Pathway / Metabolic
Propagated by homology from SMP0221906

Summary
Cardiolipin (CL) is an important component of the inner mitochondrial membrane where it constitutes about 20% of the total lipid composition. It is essential for the optimal function of numerous enzymes that are involved in mitochondrial energy metabolism (Wikipedia). Cardiolipin biosynthesis occurs mainly in the mitochondria, but there also exists an alternative synthesis route for CDP-diacylglycerol that takes place in the endoplasmic reticulum. This second route may supplement this pathway. All membrane-localized enzymes are coloured dark green in the image. First, dihydroxyacetone phosphate (or glycerone phosphate) from glycolysis is used by the cytosolic enzyme glycerol-3-phosphate dehydrogenase [NAD(+)] to synthesize sn-glycerol 3-phosphate. Second, the mitochondrial outer membrane enzyme glycerol-3-phosphate acyltransferase esterifies an acyl-group to the sn-1 position of sn-glycerol 3-phosphate to form 1-acyl-sn-glycerol 3-phosphate (lysophosphatidic acid or LPA). Third, the enzyme 1-acyl-sn-glycerol-3-phosphate acyltransferase converts LPA into phosphatidic acid (PA or 1,2-diacyl-sn-glycerol 3-phosphate) by esterifying an acyl-group to the sn-2 position of the glycerol backbone. PA is then transferred to the inner mitochondrial membrane to continue cardiolipin synthesis. Fourth, magnesium-dependent phosphatidate cytidylyltransferase catalyzes the conversion of PA into CDP-diacylglycerol. Fifth, CDP-diacylglycerol--glycerol-3-phosphate 3-phosphatidyltransferase synthesizes phosphatidylglycerophosphate (PGP). Sixth, phosphatidylglycerophosphatase and protein-tyrosine phosphatase dephosphorylates PGP to form phosphatidylglycerol (PG). Last, cardiolipin synthase catalyzes the synthesis of cardiolipin by transferring a phosphatidyl group from a second CDP-diacylglycerol to PG. It requires a divalent metal cation cofactor.

References
PMID 15057822, PMID 22673903, PMID 15489334, PMID 15632090